Nucleotide metabolism - Burkholderia sp. CCGE1001
KEGG pathway bug01232
Organism: Burkholderia sp. CCGE1001 (Prokaryotes > Bacteria > Betaproteobacteria > Burkholderia)
Derived from the reference map by orthology, which does not show that the pathway is active here.
Class: Pathway map

Deoxyribonucleotide biosynthesis, ADP/GDP/CDP/UDP => dATP/dGTP/dCTP/dUTP (module M00053, complete in this genome)
(1) ADP => dADP. dADP + Thioredoxin disulfide + H2O <=> Thioredoxin + ADP (R02017, EC 1.17.4.1). Catalysed by ribonucleoside-diphosphate reductase alpha chain: BC1001_3075, BC1001_5658; ribonucleoside-diphosphate reductase beta chain: BC1001_3074.
(2) dADP <=> dATP. ATP + dADP <=> ADP + dATP (R01137, EC 2.7.4.6). Catalysed by nucleoside-diphosphate kinase: BC1001_2257.
(3) New starting compound: GDP => dGDP. dGDP + Thioredoxin disulfide + H2O <=> GDP + Thioredoxin (R02019, EC 1.17.4.1). Catalysed by ribonucleoside-diphosphate reductase alpha chain: BC1001_3075, BC1001_5658; ribonucleoside-diphosphate reductase beta chain: BC1001_3074.
(4) dGDP <=> dGTP. ATP + dGDP <=> ADP + dGTP (R01857, EC 2.7.4.6). Catalysed by nucleoside-diphosphate kinase: BC1001_2257.
(5) New starting compound: CDP => dCDP. dCDP + Thioredoxin disulfide + H2O <=> Thioredoxin + CDP (R02024, EC 1.17.4.1). Catalysed by ribonucleoside-diphosphate reductase alpha chain: BC1001_3075, BC1001_5658; ribonucleoside-diphosphate reductase beta chain: BC1001_3074.
(6) dCDP <=> dCTP. ATP + dCDP <=> ADP + dCTP (R02326, EC 2.7.4.6). Catalysed by nucleoside-diphosphate kinase: BC1001_2257.
(7) New starting compound: UDP <=> dUDP. dUDP + Thioredoxin disulfide + H2O <=> Thioredoxin + UDP (R02018, EC 1.17.4.1). Catalysed by ribonucleoside-diphosphate reductase alpha chain: BC1001_3075, BC1001_5658; ribonucleoside-diphosphate reductase beta chain: BC1001_3074.
(8) dUDP <=> dUTP. ATP + dUDP <=> ADP + dUTP (R02331, EC 2.7.4.6). Catalysed by nucleoside-diphosphate kinase: BC1001_2257.

Pyrimidine deoxyribonucleotide biosynthesis, UDP => dTTP (module M00938, complete in this genome)
(1) UDP <=> dUDP. Reaction R02018 (BC1001_3075, BC1001_5658, BC1001_3074), as in step 7 of module M00053.
(2) dUDP <=> dUTP. Reaction R02331 (BC1001_2257), as in step 8 of module M00053.
(3) dUTP => dUMP. dUTP + H2O <=> dUMP + Diphosphate (R02100, EC 3.6.1.23). Catalysed by dUTP diphosphatase: BC1001_2809.
(4) dUMP => dTMP. dUMP + 5,10-Methylenetetrahydrofolate <=> Dihydrofolate + dTMP (R02101, EC 2.1.1.45). Catalysed by thymidylate synthase: BC1001_2590.
(5) dTMP => dTDP. ATP + dTMP <=> ADP + dTDP (R02094, EC 2.7.4.9). Catalysed by dTMP kinase: BC1001_1675.
(6) dTDP <=> dTTP. ATP + dTDP <=> ADP + dTTP (R02093, EC 2.7.4.6). Catalysed by nucleoside-diphosphate kinase: BC1001_2257.

Guanine ribonucleotide biosynthesis, IMP => GDP,GTP (module M00050, complete in this genome)
(1) IMP => Xanthosine 5'-phosphate. IMP + NAD+ + H2O <=> Xanthosine 5'-phosphate + NADH + H+ (R01130, EC 1.1.1.205). Catalysed by IMP dehydrogenase: BC1001_2140.
(2) Xanthosine 5'-phosphate => GMP. ATP + Xanthosine 5'-phosphate + Ammonia <=> AMP + Diphosphate + GMP (R01230, EC 6.3.5.2). Catalysed by GMP synthase (glutamine-hydrolysing): BC1001_2138, BC1001_3553. Alternatively: ATP + Xanthosine 5'-phosphate + L-Glutamine + H2O <=> AMP + Diphosphate + GMP + L-Glutamate (R01231, EC 6.3.5.2). Catalysed by GMP synthase (glutamine-hydrolysing): BC1001_2138, BC1001_3553.
(3) GMP <=> GDP. ATP + GMP <=> ADP + GDP (R00332, EC 2.7.4.8). Catalysed by guanylate kinase: BC1001_2711.
(4) GDP <=> GTP. ATP + GDP <=> ADP + GTP (R00330, EC 2.7.4.6). Catalysed by nucleoside-diphosphate kinase: BC1001_2257.

Pyrimidine ribonucleotide biosynthesis, UMP => UDP/UTP,CDP/CTP (module M00052, complete in this genome)
(1) UMP <=> UDP. ATP + UMP <=> ADP + UDP (R00158, EC 2.7.4.22). Catalysed by uridylate kinase: BC1001_2162.
(2) UDP <=> UTP. ATP + UDP <=> ADP + UTP (R00156, EC 2.7.4.6). Catalysed by nucleoside-diphosphate kinase: BC1001_2257.
(3) UTP => CTP. ATP + UTP + Ammonia <=> ADP + Orthophosphate + CTP (R00571, EC 6.3.4.2). Catalysed by CTP synthase: BC1001_2275. Alternatively: ATP + UTP + L-Glutamine + H2O <=> ADP + Orthophosphate + CTP + L-Glutamate (R00573, EC 6.3.4.2). Catalysed by CTP synthase: BC1001_2275.
(4) CTP <=> CDP. ATP + CDP <=> ADP + CTP (R00570, EC 2.7.4.6). Catalysed by nucleoside-diphosphate kinase: BC1001_2257.

Adenine ribonucleotide degradation, AMP => Urate (module M00958, complete in this genome)
(1) AMP => IMP. Reaction R00181. No gene is listed for this step.
(2) IMP => Inosine. IMP + H2O <=> Inosine + Orthophosphate (R01126, EC 3.1.3.5). Catalysed by 5'-nucleotidase: BC1001_0353; 5'/3'-nucleotidase: BC1001_1801.
(3) From the substrate of step 1: AMP => Adenosine. AMP + H2O <=> Adenosine + Orthophosphate (R00183, EC 3.1.3.5). Catalysed by 5'-nucleotidase: BC1001_0353; 5'/3'-nucleotidase: BC1001_1801.
(4) Adenosine => Inosine. Adenosine + H2O <=> Inosine + Ammonia (R01560, EC 3.5.4.4). Catalysed by purine-nucleoside/S-methyl-5'-thioadenosine phosphorylase / adenosine deaminase: BC1001_1793.
(5) Inosine <=> Hypoxanthine. Inosine + Orthophosphate <=> Hypoxanthine + alpha-D-Ribose 1-phosphate (R01863, EC 2.4.2.1). Catalysed by purine-nucleoside/S-methyl-5'-thioadenosine phosphorylase / adenosine deaminase: BC1001_1793; purine/pyrimidine-nucleoside phosphorylase: BC1001_4973.
(6) Hypoxanthine => Xanthine. Hypoxanthine + NAD+ + H2O <=> Xanthine + NADH + H+ (R01768, EC 1.17.1.4). Catalysed by xanthine dehydrogenase YagR molybdenum-binding subunit: BC1001_3643, BC1001_5210; xanthine dehydrogenase YagS FAD-binding subunit: BC1001_3644, BC1001_5211; xanthine dehydrogenase small subunit: BC1001_0499, BC1001_2669; xanthine dehydrogenase large subunit: BC1001_0500, BC1001_2670; xanthine dehydrogenase YagT iron-sulfur-binding subunit: BC1001_3645, BC1001_5212.
(7) Xanthine => Urate. Xanthine + NAD+ + H2O <=> Urate + NADH + H+ (R02103, EC 1.17.1.4). Catalysed by xanthine dehydrogenase YagR molybdenum-binding subunit: BC1001_3643, BC1001_5210; xanthine dehydrogenase YagS FAD-binding subunit: BC1001_3644, BC1001_5211; xanthine dehydrogenase small subunit: BC1001_0499, BC1001_2669; xanthine dehydrogenase large subunit: BC1001_0500, BC1001_2670; xanthine dehydrogenase YagT iron-sulfur-binding subunit: BC1001_3645, BC1001_5212.

Adenine ribonucleotide biosynthesis, IMP => ADP,ATP (module M00049, complete in this genome)
(1) IMP => N6-(1,2-Dicarboxyethyl)-AMP. GTP + IMP + L-Aspartate <=> GDP + Orthophosphate + N6-(1,2-Dicarboxyethyl)-AMP (R01135, EC 6.3.4.4). Catalysed by adenylosuccinate synthase: BC1001_2243.
(2) N6-(1,2-Dicarboxyethyl)-AMP => AMP. N6-(1,2-Dicarboxyethyl)-AMP <=> Fumarate + AMP (R01083, EC 4.3.2.2). Catalysed by adenylosuccinate lyase: BC1001_3009.
(3) AMP <=> ADP. ATP + AMP <=> 2 ADP (R00127, EC 2.7.4.3). Catalysed by adenylate kinase: BC1001_2848.
(4) ADP <=> ATP. ATP + NDP <=> ADP + Nucleoside triphosphate (R00331, EC 2.7.4.6). Catalysed by nucleoside-diphosphate kinase: BC1001_2257.

Guanine ribonucleotide degradation, GMP => Urate (module M00959, complete in this genome)
(1) GMP => Guanosine. GMP + H2O <=> Guanosine + Orthophosphate (R01227, EC 3.1.3.5). Catalysed by 5'-nucleotidase: BC1001_0353; 5'/3'-nucleotidase: BC1001_1801.
(2) Guanosine <=> Guanine. Guanosine + Orthophosphate <=> Guanine + alpha-D-Ribose 1-phosphate (R02147, EC 2.4.2.1). Catalysed by purine-nucleoside/S-methyl-5'-thioadenosine phosphorylase / adenosine deaminase: BC1001_1793; purine/pyrimidine-nucleoside phosphorylase: BC1001_4973.
(3) Guanine => Xanthine. Guanine + H2O <=> Xanthine + Ammonia (R01676, EC 3.5.4.3). Catalysed by guanine deaminase: BC1001_2673.
(4) Xanthine => Urate. Reaction R02103 (BC1001_3643, BC1001_5210, BC1001_3644, BC1001_5211, BC1001_0499, BC1001_2669, BC1001_0500, BC1001_2670, BC1001_3645, BC1001_5212), as in step 7 of module M00958.

Further reactions
AMP => Adenine. AMP + H2O <=> Adenine + D-Ribose 5-phosphate (R00182, EC 3.2.2.4). Catalysed by AMP nucleosidase: BC1001_4942.
Adenine <=> AMP. AMP + Diphosphate <=> Adenine + 5-Phospho-alpha-D-ribose 1-diphosphate (R00190, EC 2.4.2.7). Catalysed by adenine phosphoribosyltransferase: BC1001_0318.
Adenine => Hypoxanthine. Adenine + H2O <=> Hypoxanthine + Ammonia (R01244, EC 3.5.4.2). Catalysed by adenine deaminase: BC1001_2672.
Hypoxanthine => IMP. IMP + Diphosphate <=> Hypoxanthine + 5-Phospho-alpha-D-ribose 1-diphosphate (R01132, EC 2.4.2.8). Catalysed by hypoxanthine phosphoribosyltransferase: BC1001_3080.
dGTP => Deoxyguanosine. dGTP + H2O <=> Deoxyguanosine + Triphosphate (R01856, EC 3.1.5.1). Catalysed by dGTPase: BC1001_3234.
dGMP => Deoxyguanosine. dGMP + H2O <=> Deoxyguanosine + Orthophosphate (R01968, EC 3.1.3.5). Catalysed by 5'-nucleotidase: BC1001_0353; 5'/3'-nucleotidase: BC1001_1801.
Guanine => GMP. GMP + Diphosphate <=> Guanine + 5-Phospho-alpha-D-ribose 1-diphosphate (R01229, EC 2.4.2.8). Catalysed by hypoxanthine phosphoribosyltransferase: BC1001_3080.
dGMP <=> dGDP. ATP + dGMP <=> ADP + dGDP (R02090, EC 2.7.4.8). Catalysed by guanylate kinase: BC1001_2711.
Cytosine => Uracil. Cytosine + H2O <=> Uracil + Ammonia (R00974, EC 3.5.4.1). Catalysed by cytosine/creatinine deaminase: BC1001_2311.
Uracil => UMP. UMP + Diphosphate <=> Uracil + 5-Phospho-alpha-D-ribose 1-diphosphate (R00966, EC 2.4.2.9). Catalysed by uracil phosphoribosyltransferase: BC1001_1041; pyrimidine operon attenuation protein / uracil phosphoribosyltransferase: BC1001_0647.
UMP => Uridine. UMP + H2O <=> Uridine + Orthophosphate (R00963, EC 3.1.3.5). Catalysed by 5'-nucleotidase: BC1001_0353; 5'/3'-nucleotidase: BC1001_1801.
Uridine <=> Uracil. Uridine + Orthophosphate <=> Uracil + alpha-D-Ribose 1-phosphate (R01876, EC 2.4.2.2). Catalysed by purine/pyrimidine-nucleoside phosphorylase: BC1001_4973.
CMP => Cytidine. CMP + H2O <=> Cytidine + Orthophosphate (R00511, EC 3.1.3.5). Catalysed by 5'-nucleotidase: BC1001_0353; 5'/3'-nucleotidase: BC1001_1801.
CMP <=> CDP. ATP + CMP <=> ADP + CDP (R00512, EC 2.7.4.25). Catalysed by CMP/dCMP kinase: BC1001_2632.
Cytidine => Uridine. Cytidine + H2O <=> Uridine + Ammonia (R01878, EC 3.5.4.5). Catalysed by cytidine deaminase: BC1001_4217.
Cytidine <=> Cytosine. Cytidine + Orthophosphate <=> Cytosine + alpha-D-Ribose 1-phosphate (R02296, EC 2.4.2.2). Catalysed by purine/pyrimidine-nucleoside phosphorylase: BC1001_4973.
dUMP => dUDP. ATP + dUMP <=> ADP + dUDP (R02098, EC 2.7.4.9). Catalysed by dTMP kinase: BC1001_1675.
dUMP => Deoxyuridine. dUMP + H2O <=> Deoxyuridine + Orthophosphate (R02102, EC 3.1.3.5). Catalysed by 5'-nucleotidase: BC1001_0353; 5'/3'-nucleotidase: BC1001_1801.
dCMP => Deoxycytidine. dCMP + H2O <=> Deoxycytidine + Orthophosphate (R01664, EC 3.1.3.5). Catalysed by 5'-nucleotidase: BC1001_0353; 5'/3'-nucleotidase: BC1001_1801.
dCMP <=> dCDP. ATP + dCMP <=> ADP + dCDP (R01665, EC 2.7.4.25). Catalysed by CMP/dCMP kinase: BC1001_2632.
Deoxycytidine => Deoxyuridine. Deoxycytidine + H2O <=> Deoxyuridine + Ammonia (R02485, EC 3.5.4.5). Catalysed by cytidine deaminase: BC1001_4217.
dCTP => dUTP. dCTP + H2O <=> dUTP + Ammonia (R02325, EC 3.5.4.13). Catalysed by dCTP deaminase: BC1001_0779.
dTMP => Thymidine. dTMP + H2O <=> Thymidine + Orthophosphate (R01569, EC 3.1.3.5). Catalysed by 5'-nucleotidase: BC1001_0353; 5'/3'-nucleotidase: BC1001_1801.
Thymidine <=> Thymine. Thymidine + Orthophosphate <=> Thymine + 2-Deoxy-D-ribose 1-phosphate (R01570, EC 2.4.2.2). Catalysed by purine/pyrimidine-nucleoside phosphorylase: BC1001_4973.
dTTP => dTMP. dTTP + H2O <=> dTMP + Diphosphate (R11323, EC 3.6.1.-). Catalysed by nucleoside triphosphate pyrophosphatase: BC1001_1034.
Adenosine <=> AMP. ATP + Adenosine <=> ADP + AMP (R00185, EC 2.7.1.20). Catalysed by adenosine kinase: BC1001_3070.
Adenosine <=> Adenine. Adenosine + Orthophosphate <=> Adenine + alpha-D-Ribose 1-phosphate (R01561, EC 2.4.2.1). Catalysed by purine-nucleoside/S-methyl-5'-thioadenosine phosphorylase / adenosine deaminase: BC1001_1793; purine/pyrimidine-nucleoside phosphorylase: BC1001_4973.
Xanthine => Xanthosine 5'-phosphate. Xanthosine 5'-phosphate + Diphosphate <=> Xanthine + 5-Phospho-alpha-D-ribose 1-diphosphate (R02142, EC 2.4.2.8). Catalysed by hypoxanthine phosphoribosyltransferase: BC1001_3080.
Xanthosine 5'-phosphate => Xanthosine. Xanthosine 5'-phosphate + H2O <=> Xanthosine + Orthophosphate (R02719, EC 3.1.3.5). Catalysed by 5'-nucleotidase: BC1001_0353; 5'/3'-nucleotidase: BC1001_1801.
Xanthosine <=> Xanthine. Xanthosine + Orthophosphate <=> Xanthine + alpha-D-Ribose 1-phosphate (R02297, EC 2.4.2.1). Catalysed by purine/pyrimidine-nucleoside phosphorylase: BC1001_4973.
UTP => UMP. UTP + H2O <=> UMP + Diphosphate (R00662, EC 3.6.1.-). Catalysed by nucleoside triphosphate pyrophosphatase: BC1001_1034; UTP pyrophosphatase: BC1001_2340.
CTP => CMP. CTP + H2O <=> CMP + Diphosphate (R00515, EC 3.6.1.-). Catalysed by nucleoside triphosphate pyrophosphatase: BC1001_1034.
XTP => Xanthosine 5'-phosphate. XTP + H2O <=> Xanthosine 5'-phosphate + Diphosphate (R02720, EC 3.6.1.66). Catalysed by XTP/dITP diphosphohydrolase: BC1001_2714.
dIDP <=> dITP. ATP + dIDP <=> ADP + dITP (R03530, EC 2.7.4.6). Catalysed by nucleoside-diphosphate kinase: BC1001_2257.
dITP => 2'-Deoxyinosine 5'-phosphate. dITP + H2O <=> 2'-Deoxyinosine 5'-phosphate + Diphosphate (R03531, EC 3.6.1.66). Catalysed by XTP/dITP diphosphohydrolase: BC1001_2714.
2'-Deoxyinosine 5'-phosphate => Deoxyinosine. 2'-Deoxyinosine 5'-phosphate + H2O <=> Deoxyinosine + Orthophosphate (R12958, EC 3.1.3.5). Catalysed by 5'-nucleotidase: BC1001_0353; 5'/3'-nucleotidase: BC1001_1801.
IDP <=> ITP. ATP + IDP <=> ADP + ITP (R00722, EC 2.7.4.6). Catalysed by nucleoside-diphosphate kinase: BC1001_2257.
dAMP <=> dADP. ATP + dAMP <=> ADP + dADP (R01547, EC 2.7.4.3). Catalysed by adenylate kinase: BC1001_2848.
dAMP => Deoxyadenosine. dAMP + H2O <=> Deoxyadenosine + Orthophosphate (R02088, EC 3.1.3.5). Catalysed by 5'-nucleotidase: BC1001_0353; 5'/3'-nucleotidase: BC1001_1801.

Modules complete in this genome
Adenine ribonucleotide biosynthesis, IMP => ADP,ATP (M00049)
Guanine ribonucleotide biosynthesis, IMP => GDP,GTP (M00050)
Pyrimidine ribonucleotide biosynthesis, UMP => UDP/UTP,CDP/CTP (M00052)
Deoxyribonucleotide biosynthesis, ADP/GDP/CDP/UDP => dATP/dGTP/dCTP/dUTP (M00053)
Pyrimidine deoxyribonucleotide biosynthesis, UDP => dTTP (M00938)
Guanine ribonucleotide degradation, GMP => Urate (M00959)
Adenine ribonucleotide degradation, AMP => Urate (M00958)
